Organism: Saccharomyces cerevisiae S288C
Source: YMDB

Reactions of these enzymes among the pathway's metabolites:
1. PA(15:0/15:1(9Z)) + Hydrogen Ion + Cytidine triphosphate => Pyrophosphate + CDP-DG(15:0/15:1(9Z)); enzyme: Phosphatidate cytidylyltransferase (CDS1), Phosphatidate cytidylyltransferase, mitochondrial (TAM41)
2. CDP-DG(15:0/15:1(9Z)) + Glycerol 3-phosphate => PGP(15:0/15:1(9Z)) + Hydrogen Ion + Cytidine monophosphate; enzyme: CDP-diacylglycerol--glycerol-3-phosphate 3-phosphatidyltransferase (PGS1)
3. PGP(15:0/15:1(9Z)) + Water => Phosphate + PG(15:0/15:1(9Z)); enzyme: Phosphatidylglycerophosphatase GEP4, mitochondrial (GEP4)
4. PG(15:0/15:1(9Z)) + CDP-DG(18:1(9Z)/18:1(11Z)) => Cytidine monophosphate + Hydrogen Ion + CL(15:0/15:1(9Z)/18:1(9Z)/18:1(11Z)); enzyme: Cardiolipin synthase (CRD1)
5. CL(15:0/15:1(9Z)/18:1(9Z)/18:1(11Z)) => 1-MLCL(0:0/16:0/16:0/16:0); enzyme: Cld1p (N1P9W4)
6. 2-MLCL(16:0/16:0/16:0/0:0) => CL(15:0/15:1(9Z)/18:1(9Z)/18:1(11Z)); enzyme: Taz1p (N1NWI7)

Proteins:
Probable 1-acyl-sn-glycerol-3-phosphate acyltransferase (SLC1, YDL052C, P33333); Glycerol-3-phosphate O-acyltransferase 1 (GPT1, YBL011W, P32784); Glycerol-3-phosphate O-acyltransferase 2 (GPT2, YKR067W, P36148); Lysophospholipid acyltransferase (ALE1, YOR175C, Q08548); CDP-diacylglycerol--glycerol-3-phosphate 3-phosphatidyltransferase (PGS1, YCL004W, P25578); Phosphatidate cytidylyltransferase (CDS1, YBR029C, P38221); Cardiolipin synthase (CRD1, YDL142C, Q07560); Lipase 5 (TGL5, YOR081C, Q12043); Lipase 4 (TGL4, YKR089C, P36165); Phosphatidylglycerophosphatase GEP4, mitochondrial (GEP4, YHR100C, P38812); Taz1p (N1NWI7); Cld1p (N1P9W4); Mitochondrial distribution and morphology protein 35 (MDM35, YKL053C-A, O60200); Mitochondrial distribution and morphology protein 10 (MDM10, YAL010C, P18409); Maintenance of mitochondrial morphology protein 1 (MMM1, YLL006W, P41800); Mitochondrial distribution and morphology protein 34 (MDM34, YGL219C, P53083); Phosphatidate cytidylyltransferase, mitochondrial (TAM41, YGR046W, P53230); Protein UPS1, mitochondrial (UPS1, YLR193C, Q05776); Lysophosphatidic acid:oleoyl-CoA acyltransferase 1 (LOA1, YPR139C, Q06508); Mitochondrial distribution and morphology protein 12 (MDM12, YOL009C, Q92328)

Metabolites:
Coenzyme A; Glycerol 3-phosphate; Pyrophosphate; LPA(16:0/0:0); Cytidine triphosphate; Palmityl-CoA; Dihydroxyacetone phosphate; Cytidine monophosphate; NADPH; NADP; hexadec-2-enoyl-CoA; palmitoyl-CoA; hydron; water; phosphate; PA(16:0/16:1(9Z)); CL(15:0/15:1(9Z)/18:1(9Z)/18:1(11Z)); 1-MLCL(0:0/16:0/16:0/16:0); 2-MLCL(16:0/16:0/16:0/0:0); CDP-DG(15:0/15:1(9Z)); CDP-DG(18:1(9Z)/18:1(11Z)); PA(15:0/15:1(9Z)); PGP(15:0/15:1(9Z)); PG(15:0/15:1(9Z)); Glycerone phosphate

Pathway: Cardiolipin Biosynthesis CL(15:0/15:1(9Z)/18:1(9Z)/18:1(11Z)) (PW011710)